NAD metabolism in Lactobacillus iners LEAF 3008A a
Subsystem of AGORA2 Lactobacillus iners LEAF 3008A a, a genome-scale metabolic model of Lactobacillus iners LEAF 3008A a, version 2.01. It holds 11 reactions and 12 genes.
Reactions are grouped by the subsystem they have in other AGORA2 strains.

1. NAD Kinase (NADK), EC 2.7.1.23
   ATP + NAD+ -> ADP + H+ + NADP+  (cytoplasm)
   Genes: G6Z82_RS05220 or HMPREF9219_RS00105

2. NAD kinase (dTTP) (NADK2), EC 2.7.1.23
   dTTP + NAD+ -> dTDP + H+ + NADP+  (cytoplasm)
   Genes: G6Z82_RS05220 or HMPREF9219_RS00105

3. nicotinamide-nucleotide adenylyltransferase (NMNAT), EC 2.7.7.1, 2.7.7.18
   ATP + H+ + NMN -> NAD+ + Diphosphate  (cytoplasm)
   Genes: HMPREF9219_RS05355

4. NMN phosphatase (NMNPH), EC 3.1.3.2
   ADP + H+ + NMN -> ATP + N-Ribosylnicotinamide  (cytoplasm)
   Genes: HMPREF9219_RS05920

5. nicotinamidase (NNAM), EC 3.5.1.19
   H2O + Nicotinamide -> Nicotinate + Ammonium  (cytoplasm)
   Genes: HMPREF9219_RS02010

6. NAPRTase (NAPRT), EC 2.4.2.11
   H+ + Nicotinate + 5-Phospho-alpha-D-ribose 1-diphosphate -> Nicotinate D-ribonucleotide + Diphosphate  (cytoplasm)
   Genes: HMPREF9219_RS00585 or WP_006732018.1

7. Nicotinate-Nucleotide Adenylyltransferase (NNATr), EC 2.7.7.1, 2.7.7.18
   ATP + H+ + Nicotinate D-ribonucleotide -> Deamino-NAD+ + Diphosphate  (cytoplasm)
   Genes: 879304.3.1050.peg

8. NAD synthase (nh3) (NADS1), EC 6.3.1.5, 6.3.5.1
   ATP + Deamino-NAD+ + Ammonium -> AMP + H+ + NAD+ + Diphosphate  (cytoplasm)
   Genes: 879304.3.115.peg

9. Nicotinate-nucleotide dimethylbenzimidazole phosphoribosyltransferase (NNDMBRT), EC 2.4.2.21
   5,6-Dimethylbenzimidazole + Nicotinate D-ribonucleotide -> N1-(5-Phospho-alpha-D-ribosyl)-5,6-dimethylbenzimidazole + H+ + Nicotinate  (cytoplasm)

10. Nicotinate-Nucleotide Diphosphorylase (Carboxylating) (NNDPR), EC 2.4.2.19
   2 H+ + 5-Phospho-alpha-D-ribose 1-diphosphate + quinolinate(2-) -> CO2 + Nicotinate D-ribonucleotide + Diphosphate  (cytoplasm)
   Genes: 879304.3.98.peg

11. NADH peroxidase (NPR)
   Hydrogen peroxide + H+ + NADH -> 2 H2O + NAD+  (cytoplasm)
   Genes: HMPREF9219_RS02730 or HMPREF9219_RS04595 or HMPREF9219_RS02730 or HMPREF9219_RS04595